Lysine degradation in Salmonella gallinarum (strain 287/91 / NCTC 13346)
Subsystem of Path2Models BMID000000140670, a genome-scale metabolic model of Salmonella gallinarum (strain 287/91 / NCTC 13346). It holds 7 reactions and 9 genes.
The model assigns no subsystems; reactions are grouped by the KEGG pathway of their KEGG reaction, so a group may be only a fragment of its pathway. Arrows are two-way because the pipeline did not curate directions.

- H(+) + NADH(2-) + acetoacetyl-CoA(4-) <-> (S)-3-hydroxybutanoyl-CoA(4-) + NAD(+) in the intracellular. (S)-3-Hydroxybutanoyl-CoA:NAD+ oxidoreductase (EC 1.1.1.157, 1.1.1.211, 1.1.1.35), encoded by SG2418 or SG3469.
- H2O + crotonoyl-CoA(4-) <-> (S)-3-hydroxybutanoyl-CoA(4-) in the intracellular. (S)-3-Hydroxybutanoyl-CoA hydro-lyase (EC 4.2.1.-, 4.2.1.116, 4.2.1.17, 4.2.1.55), encoded by SG2418 or SG3469.
- H(+) + NADH(2-) + crotonoyl-CoA(4-) <-> butanoyl-CoA + NAD(+) in the intracellular. Butanoyl-CoA:(acceptor) 2,3-oxidoreductase (EC 1.3.1.44, 1.3.8.1, 1.3.99.2), encoded by SG0320 or SG0838.
- CoA + acetoacetyl-CoA(4-) <-> 2 acetyl-CoA(4-) in the intracellular. Acetyl-CoA:acetyl-CoA C-acetyltransferase (EC 2.3.1.16, 2.3.1.9), encoded by SG2928.
- 2 H(+) + 2-oxoadipate(2-) + Enzyme N6-(lipoyl)lysine <-> CO(2) + [Dihydrolipoyllysine-residue succinyltransferase] S-glutaryldihydrolipoyllysine in the intracellular. 2-Oxoadipate:lipoamde 2-oxidoreductase(decarboxylating and acceptor-succinylating) (EC 1.2.4.2), encoded by SG0719.
- dihydrolipoylprotein + glutaryl-CoA(5-) <-> CoA + [Dihydrolipoyllysine-residue succinyltransferase] S-glutaryldihydrolipoyllysine in the intracellular. Glutaryl-CoA:dihydrolipoamide S-succinyltransferase (EC 2.3.1.61), encoded by SG0720.
- H(+) + L-lysinium(1+) <-> CO(2) + cadaverine in the intracellular. L-lysine carboxy-lyase (cadaverine-forming) (EC 4.1.1.18), encoded by SG0238 or SG2596.

Genes: SG2418, SG3469, SG2928, SG0719, SG0238, SG2596, SG0720, SG0320, SG0838